A KEGG organism pathway
Organism: Neisseria meningitidis 8013 (serogroup C) (Prokaryotes > Bacteria > Betaproteobacteria > Neisseria)
Projected from a reference pathway through KEGG orthologs, so not all of it need apply to this organism.

## Genes
- NMV_0625: putative TolC outer membrane protein [K12340]
- NMV_0624: putative FrpA/C secretion adaptor protein [K11003]
- NMV_0990: putative FrpA/C translocation ATP-binding protein [K11004]
- secD (NMV_1805): preprotein translocase SecD subunit [K03072]
- secF (NMV_1804): preprotein translocase SecF subunit [K03074]
- secE (NMV_0136): preprotein translocase SecE subunit [K03073]
- secG (NMV_2076): preprotein translocase SecG subunit [K03075]
- secY (NMV_0177): preprotein translocase SecY subunit [K03076]
- NMV_1806: conserved hypothetical periplasmic protein [K03210]
- oxaA (NMV_2094): inner-membrane protein OxaA [K03217]
- secA (NMV_0853): preprotein translocase SecA subunit [K03070; EC 7.4.2.8]
- ftsY (NMV_0043): cell division protein FtsY [K03110]
- secB (NMV_1934): preprotein translocase SecB subunit [K03071]
- ffh (NMV_0329): signal recognition particle protein (fifty-four homolog) [K03106; EC 3.6.5.4]
- tatA_E (NMV_1811): sec-independent protein translocase TatA/E component [K03116]
- tatB (NMV_1812): sec-independent protein translocase TatB component [K03117]
- tatC (NMV_1813): sec-independent protein translocase TatC component [K03118]

This pathway is Bacterial secretion system - Neisseria meningitidis 8013 (serogroup C).
KEGG pathway nmt03070
Class: Environmental Information Processing > Membrane transport
